Cardiolipin Biosynthesis CL(a-13:0/18:2(9Z,11Z)/21:0/22:0) (SMP0351274)

Organism: Homo sapiens
Category: Metabolite Pathway / Metabolic

Reactions among these elements
1. Dihydroxyacetone phosphate + NADH => Glycerol 3-phosphate + NAD; enzyme: Glycerol-3-phosphate dehydrogenase [NAD(+)], cytoplasmic (GPD1)
2. Anteisotridecanoyl-CoA + Glycerol 3-phosphate => Coenzyme A + LysoPA(a-13:0/0:0); enzyme: Glycerol-3-phosphate acyltransferase (GPAM)
3. LysoPA(a-13:0/0:0) + (9Z,11Z)-Octadecadienoyl-CoA => PA(a-13:0/18:2(9Z,11Z)) + Coenzyme A; enzyme: 1-Acyl-sn-glycerol-3-phosphate acyltransferase epsilon (AGPAT5)
4. Cytidine triphosphate + PA(a-13:0/18:2(9Z,11Z)) => Pyrophosphate + CDP-DG(a-13:0/18:2(9Z,11Z)); enzyme: Phosphatidate cytidylyltransferase 2 (CDS2)
5. CDP-DG(a-13:0/18:2(9Z,11Z)) + Glycerol 3-phosphate => PGP(a-13:0/18:2(9Z,11Z)) + Cytidine monophosphate; enzyme: CDP-diacylglycerol--glycerol-3-phosphate 3-phosphatidyltransferase, mitochondrial (PGS1)

Proteins
Glycerol-3-phosphate dehydrogenase [NAD(+)], cytoplasmic (GPD1, P21695); 1-Acyl-sn-glycerol-3-phosphate acyltransferase epsilon (AGPAT5, Q9NUQ2); Phosphatidate cytidylyltransferase 2 (CDS2, O95674); CDP-diacylglycerol--glycerol-3-phosphate 3-phosphatidyltransferase, mitochondrial (PGS1, Q32NB8); Phosphatidylglycerophosphatase and protein-tyrosine phosphatase 1 (PTPMT1, Q8WUK0); Cardiolipin synthase (CRLS1, Q9UJA2); Glycerol-3-phosphate acyltransferase

Genes in the diagram
GPAM

Metabolites
(9Z,11Z)-Octadecadienoyl-CoA; Anteisotridecanoyl-CoA; CDP-DG(a-13:0/18:2(9Z,11Z)); Coenzyme A; Cytidine monophosphate; Cytidine triphosphate; Dihydroxyacetone phosphate; Glycerol 3-phosphate; Hydrogen Ion; LysoPA(a-13:0/0:0); NAD; NADH; PA(a-13:0/18:2(9Z,11Z)); PG(16:0/16:0); PGP(a-13:0/18:2(9Z,11Z)); Phosphate; Pyrophosphate; Water

Summary
Cardiolipin (CL) is an important component of the inner mitochondrial membrane where it constitutes about 20% of the total lipid composition. It is essential for the optimal function of numerous enzymes that are involved in mitochondrial energy metabolism (Wikipedia). Cardiolipin biosynthesis occurs mainly in the mitochondria, but there also exists an alternative synthesis route for CDP-diacylglycerol that takes place in the endoplasmic reticulum. This second route may supplement this pathway. All membrane-localized enzymes are coloured dark green in the image. First, dihydroxyacetone phosphate (or glycerone phosphate) from glycolysis is used by the cytosolic enzyme glycerol-3-phosphate dehydrogenase [NAD(+)] to synthesize sn-glycerol 3-phosphate. Second, the mitochondrial outer membrane enzyme glycerol-3-phosphate acyltransferase esterifies an acyl-group to the sn-1 position of sn-glycerol 3-phosphate to form 1-acyl-sn-glycerol 3-phosphate (lysophosphatidic acid or LPA). Third, the enzyme 1-acyl-sn-glycerol-3-phosphate acyltransferase converts LPA into phosphatidic acid (PA or 1,2-diacyl-sn-glycerol 3-phosphate) by esterifying an acyl-group to the sn-2 position of the glycerol backbone. PA is then transferred to the inner mitochondrial membrane to continue cardiolipin synthesis. Fourth, magnesium-dependent phosphatidate cytidylyltransferase catalyzes the conversion of PA into CDP-diacylglycerol. Fifth, CDP-diacylglycerol--glycerol-3-phosphate 3-phosphatidyltransferase synthesizes phosphatidylglycerophosphate (PGP). Sixth, phosphatidylglycerophosphatase and protein-tyrosine phosphatase dephosphorylates PGP to form phosphatidylglycerol (PG). Last, cardiolipin synthase catalyzes the synthesis of cardiolipin by transferring a phosphatidyl group from a second CDP-diacylglycerol to PG. It requires a divalent metal cation cofactor.

References
PMID 16678169, PMID 21173190, PMID 22409430, PMID 16460752, PMID 24549054, PMID 7772607, PMID 14702039, PMID 17974005